Lysine biosynthesis in Legionella pneumophila subsp. pneumophila (strain Philadelphia 1 / ATCC 33152 / DSM 7513)
Subsystem of Path2Models BMID000000142464, a genome-scale metabolic model of Legionella pneumophila subsp. pneumophila (strain Philadelphia 1 / ATCC 33152 / DSM 7513). It holds 12 reactions and 10 genes.
The model assigns no subsystems; reactions are grouped by the KEGG pathway of their KEGG reaction, so a group may be only a fragment of its pathway. Arrows are two-way because the pipeline did not curate directions.

reaction | equation | compartment | EC | gene rule | PMID
MNXR861_i: ATP:L-aspartate 4-phosphotransferase | ATP + L-aspartate(1-) <-> 4-phosphonato-L-aspartic acid(2-) + ADP | intracellular | 2.7.2.4 | LPE509_01376 | -
MNXR832_i: L-Aspartate-4-semialdehyde:NADP+ oxidoreductase (phosphorylating) | H(+) + 4-phosphonato-L-aspartic acid(2-) + NADPH <-> L-aspartate 4-semialdehyde + NADP(+) + phosphate | intracellular | 1.2.1.11 | LPE509_00791 | -
MNXR61396_i: L-aspartate-4-semialdehyde hydro-lyase [adding pyruvate and cyclizing; (2S,4S)-4-hydroxy-2,3,4,5-tetrahydrodipicolinate-forming] | pyruvate + L-aspartate 4-semialdehyde <-> H(+) + H2O + (4S)-4-hydroxy-2,3,4,5-tetrahydro-(2S)-dipicolinate | intracellular | 4.3.3.-, 4.3.3.7 | LPE509_00778 | -
MNXR1556_i: 2,3,4,5-Tetrahydrodipicolinate:NADP+ oxidoreductase | H(+) + NADPH + (S)-2,3-dihydrodipicolinate <-> (S)-2,3,4,5-tetrahydrodipicolinate(2-) + NADP(+) | intracellular | 1.3.1.26 | LPE509_03106 | -
MNXR15595_i: 2,3,4,5-Tetrahydrodipicolinate:NAD+ oxidoreductase | H(+) + NADH(2-) + (S)-2,3-dihydrodipicolinate <-> (S)-2,3,4,5-tetrahydrodipicolinate(2-) + NAD(+) | intracellular | 1.3.1.26 | LPE509_03106 | -
MNXR5036_i: Succinyl-CoA:2,3,4,5-tetrahydropyridine-2,6-dicarboxylate N-succinyltransferase | H2O + (S)-2,3,4,5-tetrahydrodipicolinate(2-) + succinyl-CoA(5-) <-> CoA + L-2-succinylamino-6-oxoheptanedioate(3-) | intracellular | 2.3.1.117 | LPE509_02325 | -
MNXR5251_i: UDP-N-acetylmuramoyl-L-alanyl-D-glutamyl-meso-2,6-diaminoheptanedioate:D-alanyl-D-alanine ligase(ADP-forming) | H(+) + UDP-N-acetylmuramoyl-L-alanyl-D-glutamyl-6-carboxy-L-lysyl-D-alanyl-D-alanine + ADP + phosphate <-> UDP-N-acetylmuramoyl-L-alanyl-D-gamma-glutamyl-meso-2,6-diaminoheptanedioate(4-) + ATP + D-alanyl-D-alanine | intracellular | 6.3.2.10, 6.3.2.15 | LPE509_00416 | -
MNXR5186_i: UDP-N-acetylmuramoyl-L-alanyl-D-glutamate:(L)-meso-2,6-diaminoheptanedioate gamma-ligase (ADP-forming) | H(+) + UDP-N-acetylmuramoyl-L-alanyl-D-gamma-glutamyl-meso-2,6-diaminoheptanedioate(4-) + ADP + phosphate <-> ATP + meso-2,6-diaminopimelic acid dizwitterion + UDP-N-acetylmuramoyl-L-alanyl-D-glutamate(4-) | intracellular | 6.3.2.13 | LPE509_02294 | -
MNXR1432_i: LL-2,6-Diaminoheptanedioate 2-epimerase | (2S,6S)-2,6-diaminopimelic acid dizwitterion <-> meso-2,6-diaminopimelic acid dizwitterion | intracellular | 5.1.1.7 | LPE509_02868 | -
MNXR1430_i: meso-2,6-diaminoheptanedioate carboxy-lyase (L-lysine-forming) | H(+) + meso-2,6-diaminopimelic acid dizwitterion <-> CO(2) + L-lysinium(1+) | intracellular | 4.1.1.20 | LPE509_01376 | -
MNXR4792_i: N-Succinyl-LL-2,6-diaminoheptanedioate amidohydrolase | succinate(2-) + (2S,6S)-2,6-diaminopimelic acid dizwitterion <-> N-(3-carboxylatopropionyl)-LL-2,6-diaminopimelate(2-) + H2O | intracellular | 3.5.1.18 | LPE509_02326 | -
MNXR3441_i: 2-Hydroxybutane-1,2,4-tricarboxylate hydro-lyase | H2O + but-1-ene-1,2,4-tricarboxylate <-> (2R)-homocitrate | intracellular | 4.2.1.114, 4.2.1.36, 4.2.1.79 | LPE509_01503 | -

Genes: LPE509_01376, LPE509_00791, LPE509_00416, LPE509_00778, LPE509_03106, LPE509_02325, LPE509_02326, LPE509_02868, LPE509_02294, LPE509_01503